208479.0 (lanl/friendlyNets): Porphyrin and chlorophyll metabolism
Organism: Enterocloster bolteae
30 reactions and 24 genes.
The model file names no subsystems; reactions are grouped by the subsystem or pathway that their identifiers have in BiGG, VMH, KEGG or MetaCyc, so a group may be only a fragment of its pathway.

1. cobalt-precorrin-4 methyltransferase, EC 2.1.1.133
   S-Adenosyl-L-methionine + Cobalt-precorrin 4 ⇌ S-Adenosyl-homocysteine + Cobalt-precorrin 5 + H+  (cytosol)
   Genes: UOX72408.1

2. S-adenosyl-L-methionine:cobalt-precorrin-5B (C1)-methyltransferase, EC 2.1.1.195
   S-Adenosyl-L-methionine + Cobalt-precorrin 5B ⇌ Cobalt-precorrin 6 + S-Adenosyl-homocysteine + H+  (cytosol)
   Genes: UOX72409.1

3. rxn07588, EC 2.1.1.-, 2.1.1.132
   Cobalt-precorrin 6B + S-Adenosyl-L-methionine ⇌ Cobalt-precorrin 7 + S-Adenosyl-homocysteine + H+  (cytosol)
   Genes: UOX72406.1

4. S-adenosyl-L-methionine:cobalt-factor-II C20-methyltransferase, EC 2.1.1.151
   S-Adenosyl-L-methionine + Cobalt-precorrin 2 ⇌ Cobalt-factor III + S-Adenosyl-homocysteine + H+  (cytosol)
   Genes: UOX67677.1

5. cobalt-precorrin 5A acylhydrolase, EC 3.7.1.12
   H2O + Cobalt-precorrin 5 ⇌ Cobalt-precorrin 5B + Acetaldehyde  (cytosol)
   Genes: UOX72410.1

6. ATP:cob(I)yrinic acid-a,c-diamide Cobeta-adenosyltransferase, EC 2.5.1.17
   Cob(I)yrinate diamide + ATP + H+ → Triphosphate + Adenosyl cobyrinate diamide  (cytosol)
   Genes: UOX72317.1 or UOX67486.1

7. adenosylcobyric acid synthase (glutamine-hydrolysing), EC 6.3.5.10
   4 H2O + 4 ATP + 4 L-Glutamine + Adenosyl cobyrinate diamide → 4 ADP + 4 Phosphate + 4 L-Glutamate + 4 H+ + Adenosylcobyric acid  (cytosol)
   Genes: UOX72398.1

8. L-Glutamate:tRNA(Glu) ligase (AMP-forming), EC 6.1.1.17, 6.1.1.24
   tRNA-Glu + ATP + L-Glutamate → L-Glutamyl-tRNA-Glu + PPi + AMP + H+  (cytosol)
   Genes: UOX67488.1 or UOX67488.1

9. adenosylcobyric acid:(R)-1-aminopropan-2-yl phosphate ligase, EC 6.3.1.10
   (R)-1-Aminopropan-2-yl phosphate + Adenosylcobyric acid + ATP → Adenosyl cobinamide phosphate + ADP + Phosphate + H+  (cytosol)
   Genes: UOX72400.1

10. Adenosyl cobinamide phosphate guanyltransferase, EC 2.7.7.62
   GTP + Adenosyl cobinamide phosphate → Adenosylcobinamide-GDP + PPi + H+  (cytosol)
   Genes: UOX72403.1

11. Adenosylcobalamin 5'-phosphate synthase, EC 2.7.8.26
   alpha-Ribazole + Adenosylcobinamide-GDP ⇌ Calomide + H+ + GMP  (cytosol)
   Genes: UOX72402.1

12. adenosylcobyric acid:(R)-1-aminopropan-2-ol ligase (ADP-forming), EC 6.3.1.10
   1-Aminopropan-2-ol + ATP + Adenosylcobyric acid → ADP + Phosphate + H+ + Adenosyl cobinamide  (cytosol)
   Genes: UOX72400.1

13. Adenosyl cobinamide kinase, EC 2.7.1.156
   Adenosyl cobinamide + ATP → ADP + H+ + Adenosyl cobinamide phosphate  (cytosol)
   Genes: UOX72403.1

14. rxn04413, EC 2.7.1.156
   GTP + Adenosyl cobinamide → GDP + H+ + Adenosyl cobinamide phosphate  (cytosol)
   Genes: UOX72403.1

15. S-Adenosyl-L-methionine:uroporphyrin-III C-methyltransferase, EC 1.3.1.76
   Precorrin 2 + NAD ⇌ Sirohydrochlorin + NADH + 2 H+  (cytosol)
   Genes: UOX72022.1

16. sirohydrochlorin cobalt-lyase, EC 4.99.1.3
   Co2+ + Sirohydrochlorin ⇌ Cobalt-precorrin 2 + 2 H+  (cytosol)
   Genes: UOX67684.1

17. S-Adenosyl-L-methionine:uroporphyrin-III C-methyltransferase, EC 4.99.1.4
   Siroheme + 2 H+ ⇌ Sirohydrochlorin + Fe2+  (cytosol)
   Genes: UOX72022.1

18. L-threonine-O-3-phosphate carboxy-lyase, EC 4.1.1.81
   L-Threonine phosphate + H+ → CO2 + (R)-1-Aminopropan-2-yl phosphate  (cytosol)
   Genes: UOX72399.1

19. precorrin-8X methylmutase, EC 5.4.1.2, 5.4.99.60
   Cobalt-precorrin 8 + 2 H+ ⇌ Cobyrinate  (cytosol)
   Genes: UOX72397.1

20. cobyrinate:L-glutamine amido-ligase (ADP-forming), EC 6.3.5.11
   2 H2O + 2 ATP + 2 L-Glutamine + Cobyrinate → Cob(II)yrinate diamide + 2 ADP + 2 Phosphate + 2 L-Glutamate + 2 H+  (cytosol)
   Genes: UOX72405.1

21. S-Adenosyl-L-methionine:1-precorrin-6Y C5,15-methyltransferase (C-12-decarboxylating), EC 2.1.1.132
   Precorrin 6B + 2 S-Adenosyl-L-methionine → Precorrin 8 + CO2 + 2 S-Adenosyl-homocysteine + 2 H+  (cytosol)
   Genes: UOX72406.1 or UOX72406.1

22. ATP:cobinamide Cobeta-adenosyltransferase, EC 2.5.1.17
   Cobinamide + ATP + H+ → Triphosphate + Adenosyl cobinamide  (cytosol)
   Genes: UOX72317.1 or UOX67486.1

23. Coproporphyrinogen:oxygen oxidoreductase(decarboxylating), EC 1.3.3.3
   CoproporphyrinogenIII + O2 + 2 H+ → ProtoporphyrinogenIX + 2 H2O + 2 CO2  (cytosol)
   Genes: UOX71869.1

24. ATP:cob(I)alamin Co-beta-adenosyltransferase, EC 2.5.1.17
   ATP + Cbl → Calomide + Triphosphate  (cytosol)
   Genes: UOX72317.1 or UOX67486.1

25. Nicotinate-nucleotide:dimethylbenzimidazole phospho-D-ribosyltransferase, EC 2.4.2.21
   Dimethylbenzimidazole + Nicotinate ribonucleotide ⇌ H+ + Niacin + alpha-Ribazole 5'-phosphate  (cytosol)
   Genes: UOX72404.1

26. alpha-ribazole 5-phosphate phosphatase, EC 3.1.3.73
   alpha-Ribazole 5'-phosphate + H2O → alpha-Ribazole + Phosphate  (cytosol)
   Genes: UOX70980.1 or UOX71970.1

27. precorrin-6Y:NADP+ oxidoreductase, EC 1.3.1.54
   NADP + Precorrin 6B ⇌ Precorrin 6A + NADPH + H+  (cytosol)
   Genes: UOX72407.1

28. 5-aminolevulinate hydro-lyase (adding 5-aminolevulinate and cyclizing; porphobilinogen-forming), EC 4.2.1.24
   2 5-Aminolevulinate → 2 H2O + H+ + Porphobilinogen  (cytosol)

29. porphobilinogen:(4-[2-carboxyethyl]-3-[carboxymethyl]pyrrol-2-yl)methyltransferase (hydrolysing), EC 2.5.1.61, 4.3.1.8
   4 Porphobilinogen + H2O → Hydroxymethylbilane + 4 NH3  (cytosol)
   Genes: UOX72023.1

30. Hydroxymethylbilane hydro-lyase(cyclizing), EC 4.2.1.75
   Hydroxymethylbilane ⇌ UroporphyrinogenIII + H2O  (cytosol)
   Genes: UOX72024.1

Genes: UOX72408.1, UOX72400.1, UOX72023.1, UOX72024.1, UOX72317.1, UOX67486.1, UOX67488.1, UOX72022.1, UOX72399.1, UOX72403.1, UOX72398.1, UOX72397.1, UOX72410.1, UOX72406.1, UOX67684.1, UOX72409.1, UOX70980.1, UOX71970.1, UOX71869.1, UOX72402.1, UOX72405.1, UOX72404.1, UOX72407.1, UOX67677.1